Organism: Rattus norvegicus
Category: Metabolic
Propagated by homology from PW024236

Summary
A triglyceride (TG, triacylglycerol, TAG, or triacylglyceride) is an ester derived from glycerol and three fatty acids. Triglycerides are the main constituents of body fat in humans and other animals, as well as vegetable fat. They are also present in the blood to enable the bidirectional transference of adipose fat and blood glucose from the liver, and are a major component of human skin oils (Wikipedia). De novo biosynthesis of triglycerides is also known as the phosphatidic acid pathway, and it is mainly associated with the liver and adipose tissue. All membrane-localized enzymes are coloured dark green in the image. First, dihydroxyacetone phosphate (or glycerone phosphate) from glycolysis is used by the cytosolic enzyme glycerol-3-phosphate dehydrogenase [NAD(+)] to synthesize sn-glycerol 3-phosphate. Second, the mitochondrial outer membrane enzyme glycerol-3-phosphate acyltransferase esterifies an acyl-group to the sn-1 position of sn-glycerol 3-phosphate to form 1-acyl-sn-glycerol 3-phosphate (lysophosphatidic acid or LPA). The next three steps are localized to the endoplasmic reticulum membrane. The enzyme 1-acyl-sn-glycerol-3-phosphate acyltransferase converts LPA into phosphatidic acid (1,2-diacyl-sn-glycerol 3-phosphate) by esterifying an acyl-group to the sn-2 position of the glycerol backbone. Next, magnesium-dependent phosphatidate phosphatase catalyzes the conversion of phosphatidic acid into diacylglycerol. Last, the enzyme diacylglycerol O-acyltransferase synthesizes triacylglycerol from diacylglycerol and a fatty acyl-CoA.

Reactions and transport
1. NADH + Dihydroxyacetone phosphate + Hydrogen Ion => NAD + Glycerol 3-phosphate; catalyst: Glycerol-3-phosphate dehydrogenase [NAD(+)], cytoplasmic (Gpd1l)
2. Meadoyl-CoA + Glycerol 3-phosphate => Coenzyme A + LPA(20:3(5Z,8Z,11Z)/0:0); catalyst: Glycerol-3-phosphate acyltransferase 2, mitochondrial (Gpat2)
3. Transport: LPA(20:3(5Z,8Z,11Z)/0:0) [Mitochondrial Outer Membrane] => LPA(20:3(5Z,8Z,11Z)/0:0) [Endoplasmic Reticulum Membrane]
4. Eicosapentaenoyl-CoA + LPA(20:3(5Z,8Z,11Z)/0:0) => Coenzyme A + PA(20:3(5Z,8Z,11Z)/20:5(5Z,8Z,11Z,14Z,17Z)); catalyst: 1-acylglycerol-3-phosphate O-acyltransferase 1
5. Water + PA(20:3(5Z,8Z,11Z)/20:5(5Z,8Z,11Z,14Z,17Z)) => DG(20:3(5Z,8Z,11Z)/20:5(5Z,8Z,11Z,14Z,17Z)/0:0) + Phosphate; catalyst: Lipin 2
6. DG(20:3(5Z,8Z,11Z)/20:5(5Z,8Z,11Z,14Z,17Z)/0:0) + Adrenoyl-CoA => Coenzyme A + TG(20:3(5Z,8Z,11Z)/20:5(5Z,8Z,11Z,14Z,17Z)/22:4(7Z,10Z,13Z,16Z)); catalyst: Diacylglycerol O-acyltransferase (Dgat1)

Linked pathways
Glycolysis via Dihydroxyacetone phosphate

Proteins
Glycerol-3-phosphate dehydrogenase [NAD(+)] (Gpd1l, D3ZAP9); Glycerol-3-phosphate acyltransferase 2, mitochondrial (Gpat2, D3ZI76); 1-acylglycerol-3-phosphate O-acyltransferase 1; Lipin 2; Diacylglycerol O-acyltransferase 1 (Dgat1, Q9ERM3)

Metabolites
Adrenoyl-CoA; Coenzyme A; DG(20:3(5Z,8Z,11Z)/20:5(5Z,8Z,11Z,14Z,17Z)/0:0); Dihydroxyacetone phosphate; Eicosapentaenoyl-CoA; Glycerol 3-phosphate; Hydrogen Ion; LPA(20:3(5Z,8Z,11Z)/0:0); Meadoyl-CoA; NAD; NADH; PA(20:3(5Z,8Z,11Z)/20:5(5Z,8Z,11Z,14Z,17Z)); Phosphate; TG(20:3(5Z,8Z,11Z)/20:5(5Z,8Z,11Z,14Z,17Z)/22:4(7Z,10Z,13Z,16Z)); Water

Pathway: De Novo Triacylglycerol Biosynthesis TG(20:3(5Z,8Z,11Z)/20:5(5Z,8Z,11Z,14Z,17Z)/22:4(7Z,10Z,13Z,16Z)) (SMP0091919, PW092940)